Pathway: Nucleotide excision repair - Enterobacter cloacae ECNIH2
KEGG pathway ecle03420
Organism: Enterobacter cloacae ECNIH2 (Prokaryotes > Bacteria > Enterobacteria > Enterobacter)
Genes are placed on KEGG's reference pathway by orthology. The organism may not use every step.
Class: Genetic Information Processing > Replication and repair

Genes
* ECNIH2_09300: transcription-repair coupling factor [K03723; EC 5.6.2.4]
* ECNIH2_24785: excinuclease ABC subunit A [K03701]
* ECNIH2_02510: excinuclease ABC subunit A [K03701]
* ECNIH2_07575: excinuclease ABC subunit B [K03702]
* uvrC (ECNIH2_14110): excinuclease ABC subunit C [K03703]
* uvrD (ECNIH2_01575): DNA-dependent helicase II [K03657; EC 5.6.2.4]
* ECNIH2_25605: DNA helicase [K03657; EC 5.6.2.4]
* ECNIH2_17520: ATP-dependent DNA helicase [K03657; EC 5.6.2.4]
* ECNIH2_23330: DNA polymerase I [K02335; EC 2.7.7.7]
* ligA (ECNIH2_16435): NAD-dependent DNA ligase LigA [K01972; EC 6.5.1.2]
* ligB (ECNIH2_01190): NAD-dependent DNA ligase LigB [K01972; EC 6.5.1.2]
